Path2Models BMID000000141122: Glyoxylate and dicarboxylate metabolism
Organism: Brucella canis HSK A52141
32 reactions and 57 genes.
The model assigns no subsystems; reactions are grouped by the KEGG pathway of their KEGG reaction, so a group may be only a fragment of its pathway. Arrows are two-way because the pipeline did not curate directions.

reaction | equation | compartment | EC | gene rule | PMID
isocitrate hydro-lyase (cis-aconitate-forming) | H2O + cis-aconitate(3-) <=> isocitrate(3-) | intracellular | 4.2.1.3 | BCA52141_I1548 | -
isocitrate glyoxylate-lyase (succinate-forming) | isocitrate(3-) <=> succinate(2-) + glyoxylate | intracellular | 4.1.3.1 | BCA52141_I2608 | -
acetyl-CoA:glyoxylate C-acetyltransferase (thioester-hydrolysing, carboxymethyl-forming) | H2O + acetyl-CoA(4-) + glyoxylate <=> H(+) + CoA + (S)-malate | intracellular | 2.3.3.9, 4.1.3.2 | BCA52141_I2559 or MetaCyc_GJV1_1596_MONOMER | -
(S)-malate:NAD+ oxidoreductase | H(+) + NADH(2-) + oxaloacetate <=> NAD(+) + (S)-malate | intracellular | 1.1.1.299, 1.1.1.37, 1.1.1.38 | BCA52141_I2119 | -
(S)-Malate:CoA ligase (ADP-forming) | CoA + ATP + (S)-malate <=> (S)-malyl-CoA + ADP + phosphate | intracellular | 6.2.1.9 | MetaCyc_GJV1_1323_MONOMER | -
(3S)-3-carboxy-3-hydroxypropanoyl-CoA glyoxylate-lyase (acetyl-CoA-forming) | acetyl-CoA(4-) + glyoxylate <=> (S)-malyl-CoA | intracellular | 4.1.3.24 | MetaCyc_GJV1_2804_MONOMER | -
D-Glycerate:NAD+ 2-oxidoreductase | H(+) + NADH(2-) + 3-hydroxypyruvate <=> D-glycerate + NAD(+) | intracellular | 1.1.1.26, 1.1.1.29, 1.1.1.79, 1.1.1.81 | BCA52141_I1115 or BCA52141_I1692 | -
D-Glycerate:NADP+ 2-oxidoreductase | H(+) + 3-hydroxypyruvate + NADPH <=> D-glycerate + NADP(+) | intracellular | 1.1.1.79, 1.1.1.81, 1.1.1.92 | BCA52141_I1115 or BCA52141_I1692 or MetaCyc_GJV1_717_MONOMER | -
glycolate:NADP+ oxidoreductase | H(+) + NADPH + glyoxylate <=> glycolate + NADP(+) | intracellular | 1.1.1.26, 1.1.1.79 | BCA52141_I1692 or BCA52141_II0959 or BCA52141_II0961 or BCA52141_II0964 or MetaCyc_GJV1_1078_MONOMER | -
Glycolate:oxygen 2-oxidoreductase | hydrogen peroxide + glyoxylate <=> glycolate + dioxygen | intracellular | 1.1.3.-, 1.1.3.15 | BCA52141_II0959 or BCA52141_II0961 or BCA52141_II0964 or BCA52141_I1692 | -
2-Phosphoglycolate phosphohydrolase | H2O + 2-phosphonatoglycolate(3-) <=> glycolate + phosphate | intracellular | 3.1.3.18 | BCA52141_I0117 or BCA52141_I0128 or BCA52141_I1224 or MetaCyc_GJV1_3216_MONOMER | -
Glycolate:NAD+ oxidoreductase | H(+) + NADH(2-) + glyoxylate <=> glycolate + NAD(+) | intracellular | 1.1.1.26, 1.1.1.29, 1.1.1.79 | BCA52141_I1692 or BCA52141_II0959 or BCA52141_II0961 or BCA52141_II0964 or MetaCyc_GJV1_1078_MONOMER | -
glycolate:acceptor 2-oxidoreductase | AH2 + glyoxylate <=> glycolate + an oxidized electron acceptor | intracellular | 1.1.99.14 | BCA52141_I1692 or BCA52141_II0959 or BCA52141_II0961 or BCA52141_II0964 or MetaCyc_GJV1_2791_MONOMER | -
glycine synthase | glycine + (6S)-5,6,7,8-tetrahydrofolate + NAD(+) <=> NADH(2-) + CO(2) + NH4(+) + (6R)-5,10-methylenetetrahydrofolate | intracellular | 1.4.4.2, 1.8.1.4, 2.1.2.10 | BCA52141_II0184 or BCA52141_II0183 or MetaCyc_GJV1_2296_MONOMER | -
Formate:NAD+ oxidoreductase | formate + NAD(+) <=> NADH(2-) + CO(2) | intracellular | 1.2.1.2 | MetaCyc_GJV1_3269_MONOMER | -
5,10-Methylenetetrahydrofolate:glycine hydroxymethyltransferase | (6R)-5,10-methylenetetrahydrofolate + H2O + glycine <=> L-serine + (6S)-5,6,7,8-tetrahydrofolate | intracellular | 2.1.2.1 | BCA52141_I0510 or BCA52141_II0183 or MetaCyc_GJV1_2916_MONOMER or MetaCyc_GJV1_319_MONOMER | -
L-Serine:glyoxylate aminotransferase | L-serine + glyoxylate <=> glycine + 3-hydroxypyruvate | intracellular | 2.6.1.45 | BCA52141_I0510 | -
hydroxypyruvate aldose-ketose-isomerase | 3-hydroxypyruvate <=> 2-hydroxy-3-oxopropanoate | intracellular | 5.3.1.22 | BCA52141_II1008 or MetaCyc_GJV1_2824_MONOMER | -
10-Formyltetrahydrofolate amidohydrolase | H2O + 10-formyltetrahydrofolate(2-) <=> H(+) + formate + (6S)-5,6,7,8-tetrahydrofolate | intracellular | 3.5.1.10 | BCA52141_II1743 or MetaCyc_GJV1_3278_MONOMER | -
N-Formyl-L-glutamate amidohydrolase | formate + L-glutamate <=> N-formyl-L-glutamate(2-) + H2O | intracellular | 3.5.1.68 | MetaCyc_GJV1_2290_MONOMER or MetaCyc_GJV1_2922_MONOMER or MetaCyc_GJV1_3255_MONOMER | -
L-Glutamate:ammonia ligase (ADP-forming) | H(+) + L-glutamine zwitterion + ADP + phosphate <=> NH4(+) + ATP + L-glutamate | intracellular | 6.3.1.2 | BCA52141_I0125 or BCA52141_II0117 or BCA52141_II0173 or BCA52141_II0713 or MetaCyc_GJV1_2257_MONOMER or MetaCyc_GJV1_2289_MONOMER or MetaCyc_GJV1_82_MONOMER | -
L-glutamate:ferredoxin oxidoreductase (transaminating) | 2 H(+) + 2 reduced ferredoxin + 2-oxoglutarate + L-glutamine zwitterion <=> 2 oxidized ferredoxin + 2 L-glutamate | intracellular | 1.4.7.1 | MetaCyc_GJV1_2914_MONOMER | -
hydrogen-peroxide:hydrogen-peroxide oxidoreductase | 2 H2O + dioxygen <=> 2 hydrogen peroxide | intracellular | 1.11.1.21, 1.11.1.6 | BCA52141_II0693 or MetaCyc_GJV1_2623_MONOMER | -
4-hydroxy-2-oxoglutarate glyoxylate-lyase (pyruvate-forming) | pyruvate + glyoxylate <=> 4-hydroxy-2-oxoglutarate(2-) | intracellular | 4.1.1.3, 4.1.2.14, 4.1.3.16 | BCA52141_II1105 | -
citrate hydro-lyase (cis-aconitate-forming) | H2O + cis-aconitate(3-) <=> citrate | intracellular | 4.2.1.3, 4.2.1.4 | BCA52141_I1548 or MetaCyc_GJV1_978_MONOMER | -
acetyl-CoA:oxaloacetate C-acetyltransferase (thioester-hydrolysing) | H2O + acetyl-CoA(4-) + oxaloacetate <=> H(+) + CoA + citrate | intracellular | 2.3.3.1, 2.3.3.3, 4.1.3.7 | BCA52141_I3342 or BCA52141_II0976 or BCA52141_II1796 or BCA52141_II1798 or MetaCyc_GJV1_2110_MONOMER | -
Acetyl-CoA:acetyl-CoA C-acetyltransferase | CoA + acetoacetyl-CoA(4-) <=> 2 acetyl-CoA(4-) | intracellular | 2.3.1.16, 2.3.1.9 | BCA52141_I2367 or BCA52141_II0072 or BCA52141_II0551 | -
(R)-Methylmalonyl-CoA CoA-carbonylmutase | succinyl-CoA(5-) <=> (R)-methylmalonyl-CoA(5-) | intracellular | 5.4.99.2 | BCA52141_I3275 | -
Methylmalonyl-CoA epimerase | (R)-methylmalonyl-CoA(5-) <=> (S)-methylmalonyl-CoA(5-) | intracellular | 5.1.99.1 | BCA52141_I0419 | -
Propanoyl-CoA:carbon-dioxide ligase (ADP-forming) | H(+) + (S)-methylmalonyl-CoA(5-) + ADP + phosphate <=> ATP + bicarbonate + propionyl-CoA(4-) | intracellular | 6.4.1.3 | BCA52141_I3277 or BCA52141_I3279 | -
(2S)-ethylmalonyl-CoA epimerase | (2S)-ethylmalonyl-CoA <=> (S)-ethylmalonyl-CoA | intracellular | 5.1.99.1 | BCA52141_I0419 | -
(3R)-3-Hydroxybutanoyl-CoA hydro-lyase | H2O + crotonoyl-CoA(4-) <=> (R)-3-hydroxybutanoyl-CoA(4-) | intracellular | 1.1.1.36, 4.2.1.55 | - | -

Genes: BCA52141_I1548, MetaCyc_GJV1_978_MONOMER, BCA52141_I3342, BCA52141_II0976, BCA52141_II1796, BCA52141_II1798, MetaCyc_GJV1_2110_MONOMER, BCA52141_I2119, BCA52141_I2367, BCA52141_II0072, BCA52141_II0551, BCA52141_I0125, BCA52141_II0117, BCA52141_II0173, BCA52141_II0713, MetaCyc_GJV1_2257_MONOMER, MetaCyc_GJV1_2289_MONOMER, MetaCyc_GJV1_82_MONOMER, BCA52141_I0510, BCA52141_II0183, MetaCyc_GJV1_2916_MONOMER, MetaCyc_GJV1_319_MONOMER, BCA52141_I1115, BCA52141_I1692, MetaCyc_GJV1_717_MONOMER, BCA52141_I3275, BCA52141_I0419, BCA52141_I3277, BCA52141_I3279, BCA52141_I2559, MetaCyc_GJV1_1596_MONOMER, BCA52141_II1008, MetaCyc_GJV1_2824_MONOMER, BCA52141_II1105, BCA52141_I2608, BCA52141_II1743, MetaCyc_GJV1_3278_MONOMER, BCA52141_II0959, BCA52141_II0961, BCA52141_II0964, MetaCyc_GJV1_1078_MONOMER, BCA52141_I0117, BCA52141_I0128, BCA52141_I1224, MetaCyc_GJV1_3216_MONOMER, BCA52141_II0184, MetaCyc_GJV1_2296_MONOMER, BCA52141_II0693, MetaCyc_GJV1_2623_MONOMER, MetaCyc_GJV1_2791_MONOMER, MetaCyc_GJV1_2804_MONOMER, MetaCyc_GJV1_1323_MONOMER, MetaCyc_GJV1_3269_MONOMER, MetaCyc_GJV1_2290_MONOMER, MetaCyc_GJV1_2922_MONOMER, MetaCyc_GJV1_3255_MONOMER, MetaCyc_GJV1_2914_MONOMER